Reactions with no subsystem in Methylotenera sp. (strain 301) (part 1 of 4)
Subsystem of Path2Models BMID000000141531, a genome-scale metabolic model of Methylotenera sp. (strain 301). It holds 625 reactions and 396 genes.

1. Cystathionine L-homocysteine-lyase (deaminating), EC 4.4.1.8
   H2O + cystathionine ⇌ homocysteine zwitterion + NH4(+) + pyruvate  (intracellular)
   Genes: M301_1649

2. MNXR5580_i, EC 4.4.1.1
   NH4(+) + 2-oxobutanoate ⇌ L-homoserine zwitterion  (intracellular)
   Genes: MetaCyc_GHRP_1218_MONOMER

3. RXN-14049
   L-homoserine zwitterion ⇌ H(+) + 2-aminobut-2-enoate: C4H6NO2 + H2O  (intracellular)
   Genes: MetaCyc_GHRP_1218_MONOMER

4. RXN-14048
   L-cystathionine dizwitterion ⇌ H(+) + 2-aminobut-2-enoate: C4H6NO2 + L-cysteine zwitterion  (intracellular)
   Genes: MetaCyc_GHRP_1218_MONOMER

5. O3-acetyl-L-serine:thiosulfate 2-amino-2-carboxyethyltransferase (reducing, L-cysteine-forming), EC 2.5.1.47, 2.5.1.49, 4.2.99.8
   H(+) + thioredoxin + trioxidosulfanidosulfate(1-) + O-acetyl-L-serine zwitterion ⇌ thioredoxin disulfide + acetate + L-cysteine zwitterion + HSO(3)(-)  (intracellular)
   Genes: M301_0114 or M301_1931

6. citrate oxaloacetate-lyase (forming acetate from the pro-S carboxymethyl group of citrate), EC 4.1.3.6
   citrate ⇌ acetate + oxaloacetate  (intracellular)
   Genes: M301_0689 or M301_0691 or M301_0102 or MetaCyc_GHRP_717_MONOMER

7. MNXR20224_i, EC 6.2.1.22
   acetate + ATP + a [citrate-lyase] (thiol form) ⇌ diphosphate(3-) + AMP + a [citrate-lyase] (acetyl form)  (intracellular)

8. MNXR19391_i, EC 2.3.1.49
   S-acetylphosphopantotheine(2-) + a [citrate-lyase] (thiol form) ⇌ D-pantetheine 4'-phosphate + a [citrate-lyase] (acetyl form)  (intracellular)

9. MNXR20227_i, EC 3.1.2.16
   6 H2O + a [citrate-lyase] (acetyl form) ⇌ 6 acetate + a [citrate-lyase] (thiol form)  (intracellular)

10. MNXR32316_i, EC 2.1.1.152
   H(+) + S-adenosyl-L-homocysteine + acetate + precorrin-6A ⇌ precorrin-5(8-) + S-adenosyl-L-methionine + H2O  (intracellular)

11. MNXR37816_i, EC 2.1.1.131
   H(+) + S-adenosyl-L-methionine + cobalt-precorrin-3 ⇌ S-adenosyl-L-homocysteine + cobalt-precorrin-4  (intracellular)
   Genes: MetaCyc_GHRP_1361_MONOMER or MetaCyc_GHRP_2487_MONOMER

12. MNXR37817_i, EC 2.1.1.133
   S-adenosyl-L-homocysteine + cobalt-precorrin-5A ⇌ S-adenosyl-L-methionine + cobalt-precorrin-4  (intracellular)
   Genes: MetaCyc_GHRP_2180_MONOMER

13. MNXR62389_i, EC 2.1.1.197
   S-adenosyl-L-homocysteine + malonyl-CoA methyl ester ⇌ S-adenosyl-L-methionine + malonyl-CoA  (intracellular)

14. MNXR62017_i, EC 2.3.1.39
   H(+) + holo-[acyl-carrier protein] + malonyl-CoA ⇌ CoA + a malonyl-[acp]  (intracellular)
   Genes: MetaCyc_GHRP_1370_MONOMER

15. MNXR62388_i, EC 2.3.1.180
   a 3-oxo-glutaryl-[acp] methyl ester + CoA + CO(2) ⇌ a malonyl-[acp] + malonyl-CoA methyl ester  (intracellular)

16. MNXR37931_i
   a cis-Δ3-decenoyl-[acp] + a malonyl-[acp] ⇌ a 3-oxo-cis-Δ5-dodecenoyl-[acp] + CO(2) + holo-[acyl-carrier protein]  (intracellular)
   Genes: MetaCyc_GHRP_1373_MONOMER or MetaCyc_GHRP_2106_MONOMER

17. MNXR24130_i, EC 1.1.1.100
   H(+) + a 3-oxo-cis-Δ5-dodecenoyl-[acp] + NADPH ⇌ a 3R-hydroxy cis Δ5-dodecenoyl-[acp] + NADP(+)  (intracellular)
   Genes: MetaCyc_GHRP_1371_MONOMER

18. MNXR24131_i, EC 4.2.1.59
   a trans-Δ3-cis-Δ5-dodecenoyl-[acp] + H2O ⇌ a 3R-hydroxy cis Δ5-dodecenoyl-[acp]  (intracellular)
   Genes: MetaCyc_GHRP_1357_MONOMER

19. MNXR21508_i, EC 1.3.1.10
   H(+) + an enoylglutaryl-[acp] methyl ester + NADPH ⇌ a glutaryl-[acp] methyl ester + NADP(+)  (intracellular)

20. MNXR37413_i, EC 2.3.1.41
   a 3-oxo-pimelyl-[acp] methyl ester + CO(2) + holo-[acyl-carrier protein] ⇌ a glutaryl-[acp] methyl ester + a malonyl-[acp]  (intracellular)
   Genes: MetaCyc_GHRP_1369_MONOMER

21. MNXR37884_i, EC 2.3.1.41
   CO(2) + a 3-oxo-myristoyl-[acp] + holo-[acyl-carrier protein] ⇌ a dodecanoyl-[acp] + a malonyl-[acp]  (intracellular)
   Genes: MetaCyc_GHRP_1369_MONOMER

22. MNXR37881_i, EC 2.3.1.41
   CO(2) + a 3-oxo-octanoyl-[acp] + holo-[acyl-carrier protein] ⇌ a malonyl-[acp] + a hexanoyl-[acp]  (intracellular)
   Genes: MetaCyc_GHRP_1369_MONOMER

23. MNXR24531_i, EC 2.3.1.41
   CoA + CO(2) + a 3-oxo-behenoyl-[acp] ⇌ icosanoyl-CoA(4-) + a malonyl-[acp]  (intracellular)
   Genes: MetaCyc_GHRP_1127_MONOMER or MetaCyc_GHRP_1373_MONOMER or MetaCyc_GHRP_1825_MONOMER or MetaCyc_GHRP_2106_MONOMER or MetaCyc_GHRP_2370_MONOMER or MetaCyc_GHRP_1369_MONOMER

24. MNXR37882_i, EC 2.3.1.41
   CO(2) + a 3-oxo-decanoyl-[acp] + holo-[acyl-carrier protein] ⇌ an octanoyl-[acp] + a malonyl-[acp]  (intracellular)
   Genes: MetaCyc_GHRP_1369_MONOMER

25. MNXR23950_i, EC 1.3.1.9
   H(+) + NADH(2-) + a trans oct-2-enoyl-[acp] ⇌ an octanoyl-[acp] + NAD(+)  (intracellular)

26. MNXR63989_i, EC 2.3.1.181
   an octanoyl-[acp] + lipoylprotein ⇌ a [lipoyl-carrier protein] N6-octanoyl-L-lysine + holo-[acyl-carrier protein]  (intracellular)
   Genes: MetaCyc_GHRP_2663_MONOMER

27. MNXR62756_i, EC 2.3.1.-
   a [glycine-cleavage complex H protein] N6-octanoyl-L-lysine + lipoylprotein ⇌ a [lipoyl-carrier protein] N6-octanoyl-L-lysine + glycine cleavage system lipoyl carrier  (intracellular)

28. MNXR63877_i
   ATP + octanoate + lipoylprotein ⇌ diphosphate(3-) + AMP + a [lipoyl-carrier protein] N6-octanoyl-L-lysine  (intracellular)

29. MNXR63990_i, EC 2.8.1.8
   2 5'-deoxyadenosine + 2 L-methionine zwitterion + a [lipoyl-carrier protein] N6-lipoyl-L-lysine ⇌ 2 S-adenosyl-L-methionine + a [lipoyl-carrier protein] N6-octanoyl-L-lysine + 2 hydrogen sulfide  (intracellular)
   Genes: MetaCyc_GHRP_2664_MONOMER

30. MNXR49040_i, EC 2.8.1.6
   H(+) + biotin + 2 5'-deoxyadenosine + 2 L-methionine zwitterion + an unsulfurated sulfur acceptor ⇌ dethiobiotin(1-) + 2 S-adenosyl-L-methionine + S-sulfanyl-[acceptor]  (intracellular)
   Genes: MetaCyc_GHRP_599_MONOMER

31. MNXR49618_i
   an L-cysteine desulfurase + S-sulfanyl-[acceptor] ⇌ an [L-cysteine desulfurase]-S-sulfanyl-L-cysteine + a sulfur acceptor  (intracellular)
   Genes: MetaCyc_GHRP_2014_MONOMER or MetaCyc_GHRP_2015_MONOMER

32. MNXR24160_i, EC 2.8.1.7
   L-cysteine zwitterion + an L-cysteine desulfurase ⇌ L-alanine zwitterion + an [L-cysteine desulfurase]-S-sulfanyl-L-cysteine  (intracellular)
   Genes: MetaCyc_GHRP_2014_MONOMER or MetaCyc_GHRP_2015_MONOMER

33. MNXR22265_i
   AMP + an L-cysteine desulfurase + a thiocarboxy-adenylated-[ThiS-Protein] ⇌ an [L-cysteine desulfurase]-S-sulfanyl-L-cysteine + a carboxy-adenylated-[ThiS sulfur-carrier protein]  (intracellular)

34. MNXR22178_i, EC 2.8.1.11
   a carboxy-adenylated small subunit of molybdopterin synthase + an [L-cysteine desulfurase]-S-sulfanyl-L-cysteine ⇌ a thiocarboxylated small subunit of molybdopterin synthase + AMP + an L-cysteine desulfurase  (intracellular)

35. MNXR63500_i, EC 2.8.1.12
   2 a small subunit of molybdopterin synthase + molybdopterin(3-) ⇌ 2 a thiocarboxylated small subunit of molybdopterin synthase + precursor Z + H2O  (intracellular)
   Genes: MetaCyc_GHRP_1260_MONOMER

36. MNXR9544_i, EC 4.1.99.18
   diphosphate(3-) + precursor Z ⇌ GTP  (intracellular)
   Genes: MetaCyc_GHRP_2502_MONOMER

37. MNXR24017_i, EC 2.7.7.73
   diphosphate(3-) + a carboxy-adenylated-[ThiS sulfur-carrier protein] ⇌ a ThiS sulfur-carrier protein + ATP  (intracellular)

38. MNXR24802_i, EC 2.8.1.10
   2-iminoacetate + 1-deoxy-D-xylulose 5-phosphate(2-) + a thiocarboxy-adenylated-[ThiS-Protein] ⇌ a ThiS sulfur-carrier protein + 2 H2O + (R,Z)- 2-(2-carboxy-4-methylthiazol-5(2H)-ylidene)ethyl phosphate  (intracellular)

39. MNXR62641_i, EC 2.5.1.3
   2 H(+) + 2-Methyl-4-amino-5-hydroxymethylpyrimidine diphosphate + (R,Z)- 2-(2-carboxy-4-methylthiazol-5(2H)-ylidene)ethyl phosphate ⇌ diphosphate(3-) + CO(2) + thiamine(1+) monophosphate(2-)  (intracellular)
   Genes: MetaCyc_GHRP_2823_MONOMER

40. pyruvate:NAD+ 2-oxidoreductase (CoA-acetylating), EC 1.2.1.-, 1.2.1.51, 1.2.4.1, 1.8.1.4, 2.3.1.12
   CoA + pyruvate + NAD(+) ⇌ NADH(2-) + CO(2) + acetyl-CoA(4-)  (intracellular)
   Genes: M301_0669 or M301_0670 or M301_0676 or MetaCyc_GHRP_695_MONOMER

41. Acetyl-CoA:carbon-dioxide ligase (ADP-forming), EC 6.4.1.2
   acetyl-CoA(4-) + Carboxybiotin-carboxyl-carrier protein ⇌ malonyl-CoA(5-) + Holo-[carboxylase]  (intracellular)
   Genes: M301_0057 or M301_0058 or M301_1180 or M301_1632

42. biotin-carboxyl-carrier-protein:carbon-dioxide ligase (ADP-forming), EC 6.3.4.14
   ATP + bicarbonate + Holo-[carboxylase] ⇌ Carboxybiotin-carboxyl-carrier protein + ADP + phosphate  (intracellular)
   Genes: M301_0057 or M301_0058 or M301_1180 or M301_1632

43. MNXR62028_i, EC 2.3.1.9
   CoA + 2-methylacetoacetyl-CoA(4-) ⇌ acetyl-CoA(4-) + propanoyl-CoA  (intracellular)

44. MNXR61460_i, EC 1.2.1.27
   H(+) + NADH(2-) + bicarbonate + propanoyl-CoA ⇌ CoA + H2O + 2-methyl-3-oxopropanoate + NAD(+)  (intracellular)
   Genes: MetaCyc_GHRP_1061_MONOMER

45. 2-Propyn-1-al:NAD+ oxidoreductase, EC 1.2.1.3
   H2O + prop-2-ynal + NAD(+) ⇌ 2 H(+) + NADH(2-) + propynoate  (intracellular)
   Genes: M301_0904

46. 2-Oxoglutarate dehydrogenase complex, EC 1.2.1.52, 1.2.4.2, 1.8.1.4, 2.3.1.61
   CoA + 2-oxoglutarate + NAD(+) ⇌ NADH(2-) + CO(2) + succinyl-CoA(5-)  (intracellular)
   Genes: M301_0676

47. 2-oxoglutarate:[dihydrolipoyllysine-residue succinyltransferase]-lipoyllysine 2-oxidoreductase (decarboxylating, acceptor-succinylating), EC 1.2.4.2
   2 H(+) + 2-oxoglutarate + Enzyme N6-(lipoyl)lysine ⇌ CO(2) + [Dihydrolipoyllysine-residue succinyltransferase] S-succinyldihydrolipoyllysine  (intracellular)
   Genes: M301_0676

48. R09094
   H(+) + formate ⇌ CO(2) + H2  (intracellular)
   Genes: M301_1345 or M301_2445 or M301_2447 or M301_2448 or M301_2449 or MetaCyc_GHRP_2725_MONOMER

49. RXN-13158.c, EC 1.1.1.85
   NAD(+) + (2R,3S)-3-isopropylmalate(2-) ⇌ NADH(2-) + CO(2) + 4-methyl-2-oxopentanoate  (intracellular)
   Genes: M301_1172 or MetaCyc_GHRP_1205_MONOMER

50. 4-(phosphonooxy)threonine:NAD oxidoreductase, EC 1.1.1.262
   NADH(2-) + 3-ammonio-2-oxopropyl phosphate(1-) + CO(2) ⇌ 4-(phosphonooxy)-L-threonine + NAD(+)  (intracellular)
   Genes: MetaCyc_GHRP_613_MONOMER

51. MNXR61443_i, EC 1.1.1.178
   H(+) + NADH(2-) + 2-methylacetoacetyl-CoA(4-) ⇌ 2-methyl-3-hydroxybutyryl-CoA + NAD(+)  (intracellular)
   Genes: MetaCyc_GHRP_1371_MONOMER

52. MNXR64201_i, EC 4.2.1.17
   H2O + 2-methylbut-2-enoyl-CoA ⇌ 2-methyl-3-hydroxybutyryl-CoA  (intracellular)
   Genes: MetaCyc_GHRP_2522_MONOMER

53. (S)-3-methyl-2-oxopentanoate:NAD+ 2-oxidoreductase (CoA-methylbutanoylating), EC 1.2.1.-, 1.2.1.25
   CoA + (S)-3-methyl-2-oxovalerate + NAD(+) ⇌ NADH(2-) + CO(2) + 2-methylbutanoyl-CoA  (intracellular)
   Genes: MetaCyc_GHRP_696_MONOMER

54. MNXR37192_i, EC 2.3.1.168
   2-methylbutanoyl-CoA + an [apo BCAA dehydrogenase E2 protein] N6-dihydrolipoyl-L-lysine ⇌ [lipoamide acyltransferase] N6-S-[2-methylbutanoyl]dihydrolipoyl-L-lysine + CoA  (intracellular)

55. MNXR20554_i, EC 1.2.4.4
   (S)-3-methyl-2-oxovalerate + an [apo BCAA dehydrogenase E2 protein] N6-lipoyl-L-lysine ⇌ [lipoamide acyltransferase] N6-S-[2-methylbutanoyl]dihydrolipoyl-L-lysine + CO(2)  (intracellular)

56. MNXR37414_i, EC 2.3.1.47
   H(+) + a pimelyl-[acp] + L-alanine zwitterion ⇌ 8-amino-7-oxononanoic acid zwitterion + CO(2) + holo-[acyl-carrier protein]  (intracellular)
   Genes: MetaCyc_GHRP_600_MONOMER

57. MNXR37201_i, EC 2.3.1.-
   holo-[acyl-carrier protein] + Kdo2-lipid A(6-) ⇌ (KDO)2-(lauroyl)-lipid IVA + a myristoyl-[acp]  (intracellular)
   Genes: MetaCyc_GHRP_2069_MONOMER or MetaCyc_GHRP_2365_MONOMER

58. MNXR23953_i, EC 1.3.1.9
   H(+) + NADH(2-) + a trans tetradec-2-enoyl-[acp] ⇌ a myristoyl-[acp] + NAD(+)  (intracellular)

59. MNXR63797_i, EC 2.3.1.41
   H(+) + a myristoyl-[acp] + malonyl-CoA ⇌ CoA + CO(2) + a 3-oxo-palmitoyl-[acp]  (intracellular)
   Genes: MetaCyc_GHRP_1127_MONOMER or MetaCyc_GHRP_1373_MONOMER or MetaCyc_GHRP_1825_MONOMER or MetaCyc_GHRP_2106_MONOMER or MetaCyc_GHRP_2370_MONOMER or MetaCyc_GHRP_1369_MONOMER

60. MNXR23882_i, EC 1.1.1.100
   H(+) + NADPH + a 3-oxo-palmitoyl-[acp] ⇌ an (R)-3-hydroxypalmitoyl-[acp] + NADP(+)  (intracellular)
   Genes: MetaCyc_GHRP_1371_MONOMER

61. MNXR20008_i, EC 4.2.1.59
   H2O + a trans hexadecenoyl-[acp] ⇌ an (R)-3-hydroxypalmitoyl-[acp]  (intracellular)

62. MNXR21512_i, EC 1.3.1.10
   H(+) + an enoylpimelyl-[acp] methyl ester + NADPH ⇌ a pimelyl-[acp] methyl ester + NADP(+)  (intracellular)

63. MNXR21513_i, EC 3.1.1.85
   H(+) + a pimelyl-[acp] + methanol ⇌ a pimelyl-[acp] methyl ester + H2O  (intracellular)
   Genes: MetaCyc_GHRP_601_MONOMER

64. MNXR64075_i, EC 1.1.1.100
   H(+) + a cis,cis-delta11,23-3-oxo-C42:2-[acp] + NADPH ⇌ a cis,cis-delta11,23-3-hydroxyC42:2-[acp] + NADP(+)  (intracellular)
   Genes: MetaCyc_GHRP_1371_MONOMER

65. MNXR23874_i, EC 1.1.1.100
   H(+) + NADPH + a 3-oxo-dodecanoyl-[acp] ⇌ a (R)-3-hydroxydodecanoyl-[acp] + NADP(+)  (intracellular)
   Genes: MetaCyc_GHRP_1371_MONOMER

66. MNXR23875_i, EC 4.2.1.59
   H2O + a trans dodec-2-enoyl-[acp] ⇌ a (R)-3-hydroxydodecanoyl-[acp]  (intracellular)

67. MNXR64058_i, EC 1.1.1.100
   H(+) + a cis,cis-delta5,17-3-oxo-C36:2-[acp] + NADPH ⇌ a cis,cis-delta5,17-3-hydroxyC36:2[acp] + NADP(+)  (intracellular)
   Genes: MetaCyc_GHRP_1371_MONOMER

68. MNXR64025_i, EC 1.1.1.100
   H(+) + a cis,cis-delta17,35-3-oxo-C54:2-[acp] + NADPH ⇌ a cis,cis-delta17,35-3-hydroxyC54:2-[acp] + NADP(+)  (intracellular)
   Genes: MetaCyc_GHRP_1371_MONOMER

69. MNXR23871_i, EC 1.1.1.100
   H(+) + NADPH + a 3-oxo-decanoyl-[acp] ⇌ NADP(+) + an (R)-3-hydroxydecanoyl-[acp]  (intracellular)
   Genes: MetaCyc_GHRP_1371_MONOMER

70. MNXR20342_i, EC 4.2.1.59
   H2O + a trans-Δ2-decenoyl-[acp] ⇌ an (R)-3-hydroxydecanoyl-[acp]  (intracellular)
   Genes: MetaCyc_GHRP_1126_MONOMER

71. MNXR64037_i, EC 1.1.1.100
   H(+) + a cis,cis-delta9,21-3-oxo-C40:2-[acp] + NADPH ⇌ a cis,cis-delta9,21-3-hydroxyC40:2-[acp] + NADP(+)  (intracellular)
   Genes: MetaCyc_GHRP_1371_MONOMER

72. MNXR23868_i, EC 1.1.1.100
   H(+) + NADPH + a 3-oxo-octanoyl-[acp] ⇌ a (R)-3-hydroxyoctanoyl-[acp] + NADP(+)  (intracellular)
   Genes: MetaCyc_GHRP_1371_MONOMER

73. MNXR20007_i, EC 4.2.1.59
   H2O + a trans oct-2-enoyl-[acp] ⇌ a (R)-3-hydroxyoctanoyl-[acp]  (intracellular)

74. MNXR24442_i, EC 1.1.1.100
   NADPH + a 3-oxo-behenoyl-[acp] ⇌ NADP(+) + a (R)-3-hydroxybehenoyl-[acp]  (intracellular)
   Genes: MetaCyc_GHRP_1371_MONOMER

75. MNXR24505_i, EC 4.2.1.-
   H2O + a trans-docos-2-enoyl-[acp] ⇌ a (R)-3-hydroxybehenoyl-[acp]  (intracellular)

76. MNXR64011_i, EC 1.1.1.100
   H(+) + a cis,cis-delta13,31-3-oxo-C50:2-[acp] + NADPH ⇌ a cis,cis-delta13,31-3-hydroxy C50:2-[acp] + NADP(+)  (intracellular)
   Genes: MetaCyc_GHRP_1371_MONOMER

77. MNXR23878_i, EC 1.1.1.100
   H(+) + NADPH + a 3-oxo-myristoyl-[acp] ⇌ NADP(+) + an (3R)-3-hydroxymyristoyl-[acp]  (intracellular)
   Genes: MetaCyc_GHRP_1371_MONOMER

78. MNXR38093_i, EC 2.3.1.191
   H(+) + UDP-2,3-bis(3-hydroxytetradecanoyl)-D-glucosamine(2-) + holo-[acyl-carrier protein] ⇌ UDP-3-O-[(3R)-3-hydroxytetradecanoyl]-D-glucosamine(1-) + an (3R)-3-hydroxymyristoyl-[acp]  (intracellular)
   Genes: MetaCyc_GHRP_1356_MONOMER

79. MNXR23879_i, EC 4.2.1.59
   H2O + a trans tetradec-2-enoyl-[acp] ⇌ an (3R)-3-hydroxymyristoyl-[acp]  (intracellular)

80. MNXR38095_i, EC 2.3.1.129
   UDP-N-acetyl-alpha-D-glucosamine(2-) + an (3R)-3-hydroxymyristoyl-[acp] ⇌ UDP-3-O-[(3R)-3-hydroxytetradecanoyl]-N-acetyl-alpha-D-glucosamine + holo-[acyl-carrier protein]  (intracellular)
   Genes: MetaCyc_GHRP_1358_MONOMER

81. MNXR37887_i, EC 3.1.2.14
   H2O + a palmitoyl-[acp] ⇌ H(+) + palmitate + holo-[acyl-carrier protein]  (intracellular)

82. MNXR62757_i, EC 2.3.1.181
   holo-[acyl-carrier protein] + a [glycine-cleavage complex H protein] N6-octanoyl-L-lysine ⇌ an octanoyl-[acp] + glycine cleavage system lipoyl carrier  (intracellular)
   Genes: MetaCyc_GHRP_2663_MONOMER

83. MNXR63794_i, EC 2.3.1.41
   H(+) + an octanoyl-[acp] + malonyl-CoA ⇌ CoA + CO(2) + a 3-oxo-decanoyl-[acp]  (intracellular)
   Genes: MetaCyc_GHRP_1127_MONOMER or MetaCyc_GHRP_1373_MONOMER or MetaCyc_GHRP_1825_MONOMER or MetaCyc_GHRP_2106_MONOMER or MetaCyc_GHRP_2370_MONOMER or MetaCyc_GHRP_1369_MONOMER

84. RXN-13824
   precorrin-6B + S-adenosyl-L-methionine ⇌ precorrin-7: C44H52N4O14 + S-adenosyl-L-homocysteine + CO(2) + 3 H(+)  (intracellular)

85. RXN-13826
   precorrin-7: C44H52N4O14 + S-adenosyl-L-methionine ⇌ precorrin-8X(7-) + S-adenosyl-L-homocysteine + 2 H(+)  (intracellular)

86. MNXR36765_i, EC 2.1.1.131
   2 H(+) + precorrin-4(8-) + S-adenosyl-L-homocysteine ⇌ S-adenosyl-L-methionine + precorrin-3B  (intracellular)

87. MNXR37261_i, EC 1.14.13.83
   H2O + NAD(+) + precorrin-3B ⇌ H(+) + NADH(2-) + precorrin-3A(7-) + dioxygen  (intracellular)

88. MNXR22348_i
   NADH(2-) + H2O ⇌ (6S)-6beta-hydroxy-1,4,5,6-tetrahydronicotinamide adenine dinucleotide  (intracellular)

89. MNXR22349_i
   NADH(2-) + H2O ⇌ (6R)-6beta-hydroxy-1,4,5,6-tetrahydronicotinamide adenine dinucleotide  (intracellular)

90. MNXR23444_i, EC 1.14.99.40
   H(+) + NADH(2-) + FMNH2 + dioxygen ⇌ 5,6-dimethylbenzimidazole + D-erythrose 4-phosphate(2-) + unknown + NAD(+)  (intracellular)
   Genes: MetaCyc_GHRP_185_MONOMER

91. RXN-13872
   NAD(+) ⇌ cyclic ADP-ribose: C15H20N5O13P2 + nicotinamide  (intracellular)

92. RXN-13873
   cyclic ADP-ribose: C15H20N5O13P2 + H2O ⇌ ADP-D-ribose + H(+)  (intracellular)

93. MNXR37719_i, EC 1.5.1.-
   5,6,7,8-tetrahydrobiopterin + NAD(+) ⇌ H(+) + NADH(2-) + 7,8-dihydrobiopterin  (intracellular)

94. MNXR37718_i, EC 4.2.1.96
   4a-hydroxytetrahydrobiopterin ⇌ H2O + 7,8-dihydrobiopterin  (intracellular)
   Genes: MetaCyc_GHRP_874_MONOMER or MetaCyc_GHRP_1581_MONOMER

95. L-Histidinol:NAD+ oxidoreductase, EC 1.1.1.23
   3 H(+) + 2 NADH(2-) + L-histidine zwitterion ⇌ L-histidinol(1+) + H2O + 2 NAD(+)  (intracellular)
   Genes: MetaCyc_GHRP_316_MONOMER

96. MNXR23091_i, EC 1.2.1.-
   2 H2O + L-1-piperideine-6-carboxylate + NAD(+) ⇌ H(+) + NADH(2-) + L-2-aminoadipate  (intracellular)
   Genes: MetaCyc_GHRP_1101_MONOMER

97. MNXR23954_i, EC 1.3.1.9
   H(+) + NADH(2-) + a trans hexadecenoyl-[acp] ⇌ a palmitoyl-[acp] + NAD(+)  (intracellular)

98. RXN3O-1803
   a palmitoyl-[acp] + a malonyl-[acp] ⇌ a 3-oxo-stearoyl-[acp] + CO(2) + holo-[acyl-carrier protein]  (intracellular)
   Genes: MetaCyc_GHRP_1369_MONOMER

99. MNXR23932_i, EC 1.1.1.100
   H(+) + a 3-oxo-stearoyl-[acp] + NADPH ⇌ a (R)-3-hydroxystearoyl-[acp] + NADP(+)  (intracellular)

100. MNXR23933_i, EC 4.2.1.59
   a trans-octadec-2-enoyl-[acp] + H2O ⇌ a (R)-3-hydroxystearoyl-[acp]  (intracellular)

101. MNXR64052_i, EC 1.1.1.100
   H(+) + a cis-delta7-3-oxo-C26:1-[acp] + NADPH ⇌ a cis-delta7-3-hydroxyC26:1-[acp] + NADP(+)  (intracellular)
   Genes: MetaCyc_GHRP_1371_MONOMER

102. MNXR64073_i, EC 1.1.1.100
   H(+) + a cis,cis-delta9,27-3-oxo-C46:2-[acp] + NADPH ⇌ a cis,cis-delta9,27-3-hydroxyC46:2-[acp] + NADP(+)  (intracellular)
   Genes: MetaCyc_GHRP_1371_MONOMER

103. MNXR64065_i, EC 1.1.1.100
   H(+) + a cis,cis-delta15,27-3-oxo-C46:2-[acp] + NADPH ⇌ a cis,cis-delta15,27-3-hydroxyC46:2-[acp] + NADP(+)  (intracellular)
   Genes: MetaCyc_GHRP_1371_MONOMER

104. MNXR64059_i, EC 1.1.1.100
   H(+) + a cis,cis-delta19,37-3-oxo-C56:2-[acp] + NADPH ⇌ a cis,cis-delta19,37-3-hydroxy-C56:2-[acp] + NADP(+)  (intracellular)
   Genes: MetaCyc_GHRP_1371_MONOMER

105. MNXR64051_i, EC 1.1.1.100
   H(+) + a cis-delta15-3-oxo-C34:1-[acp] + NADPH ⇌ a cis-delta15-3-hydroxyC34:1-[acp] + NADP(+)  (intracellular)
   Genes: MetaCyc_GHRP_1371_MONOMER

106. MNXR64039_i, EC 1.1.1.100
   H(+) + a cis-delta13-3-oxo-C32:1-[acp] + NADPH ⇌ a cis-delta13-3-hydroxyC32:1-[acp] + NADP(+)  (intracellular)
   Genes: MetaCyc_GHRP_1371_MONOMER

107. MNXR23888_i, EC 1.1.1.100
   H(+) + a 3-oxo-petroslinoyl-[acp] + NADPH ⇌ a (R)-3-hydroxypetroselinoyl-[acp] + NADP(+)  (intracellular)
   Genes: MetaCyc_GHRP_1371_MONOMER

108. MNXR23889_i, EC 4.2.1.-
   a petrosel-2-enoyl-[acp] + H2O ⇌ a (R)-3-hydroxypetroselinoyl-[acp]  (intracellular)

109. MNXR21506_i, EC 1.1.1.100
   H(+) + a 3-oxo-glutaryl-[acp] methyl ester + NADPH ⇌ a 3R-hydroxyglutaryl-[acp] methyl ester + NADP(+)  (intracellular)
   Genes: MetaCyc_GHRP_1371_MONOMER

110. MNXR21507_i, EC 4.2.1.59
   a 3R-hydroxyglutaryl-[acp] methyl ester ⇌ an enoylglutaryl-[acp] methyl ester + H2O  (intracellular)

111. MNXR64079_i, EC 1.1.1.100
   H(+) + a cis,cis-delta17,29-3-oxo-C48:2-[acp] + NADPH ⇌ a cis,cis-delta17,29-3-hydroxyC48:2-[acp] + NADP(+)  (intracellular)
   Genes: MetaCyc_GHRP_1371_MONOMER

112. MNXR64035_i, EC 1.1.1.100
   H(+) + a cis-delta9-3-oxo-C28:1-[acp] + NADPH ⇌ a cis-delta9-3-hydroxyC28:1-[acp] + NADP(+)  (intracellular)
   Genes: MetaCyc_GHRP_1371_MONOMER

113. MNXR64021_i, EC 1.1.1.100
   H(+) + a cis-delta11-3-oxo-C30:1-[acp] + NADPH ⇌ a cis-delta11-3-hydroxyC30:1-[acp] + NADP(+)  (intracellular)
   Genes: MetaCyc_GHRP_1371_MONOMER

114. MNXR32099_i, EC 1.3.1.54
   H(+) + NADPH + precorrin-6A ⇌ NADP(+) + precorrin-6B  (intracellular)

115. MNXR64043_i, EC 1.1.1.100
   H(+) + a cis-delta21-3-oxo-C40:1-[acp] + NADPH ⇌ a cis-delta21-3-hydroxyC40:1-[acp] + NADP(+)  (intracellular)
   Genes: MetaCyc_GHRP_1371_MONOMER

116. MNXR64012_i, EC 1.1.1.100
   H(+) + a cis-delta19-3-oxo-C38:1-[acp] + NADPH ⇌ a cis-delta19-3-hydroxyC38:1-[acp] + NADP(+)  (intracellular)
   Genes: MetaCyc_GHRP_1371_MONOMER

117. MNXR64031_i, EC 1.1.1.100
   H(+) + a cis,cis-delta13,25-3-oxo-C44:2-[acp] + NADPH ⇌ a cis,cis-delta13,25-3-hydroxyC44:2-[acp] + NADP(+)  (intracellular)
   Genes: MetaCyc_GHRP_1371_MONOMER

118. MNXR23892_i, EC 1.1.1.100
   H(+) + a 3-oxo-cis-vaccenoyl-[acp] + NADPH ⇌ a (R)-3-hydroxy-cis-vaccenoyl-[acp] + NADP(+)  (intracellular)
   Genes: MetaCyc_GHRP_1371_MONOMER

119. MNXR23893_i, EC 4.2.1.59
   a (R)-3-hydroxy-cis-vaccenoyl-[acp] ⇌ a cis-vaccen-2-enoyl-[acp] + H2O  (intracellular)

120. MNXR23894_i
   H(+) + a cis-vaccen-2-enoyl-[acp] + NADPH ⇌ a cis-vaccenoyl-[acp] + NADP(+)  (intracellular)

121. MNXR37890_i, EC 3.1.2.14
   H(+) + cis-vaccenate + holo-[acyl-carrier protein] ⇌ a cis-vaccenoyl-[acp] + H2O  (intracellular)

122. MNXR20965_i, EC 1.1.1.100
   H(+) + a 3-oxo-cis-Δ7-tetradecenoyl-[acp] + NADPH ⇌ a 3R-hydroxy cis Δ7-tetradecenoyl-[acp] + NADP(+)  (intracellular)
   Genes: MetaCyc_GHRP_1371_MONOMER

123. MNXR20966_i, EC 4.2.1.59
   a 3R-hydroxy cis Δ7-tetradecenoyl-[acp] ⇌ a trans-Δ3-cis-Δ7-tetradecenoyl-[acp] + H2O  (intracellular)

124. MNXR20967_i, EC 1.3.1.10
   H(+) + a trans-Δ3-cis-Δ7-tetradecenoyl-[acp] + NADPH ⇌ a cis-Δ7-tetradecenoyl-[acp] + NADP(+)  (intracellular)

125. MNXR37316_i, EC 2.3.1.41
   a 3-oxo-cis-Δ9-hexadecenoyl-[acp] + CO(2) + holo-[acyl-carrier protein] ⇌ a cis-Δ7-tetradecenoyl-[acp] + a malonyl-[acp]  (intracellular)
   Genes: MetaCyc_GHRP_1369_MONOMER

126. MNXR37883_i, EC 2.3.1.41
   CO(2) + a 3-oxo-dodecanoyl-[acp] + holo-[acyl-carrier protein] ⇌ a decanoyl-[acp] + a malonyl-[acp]  (intracellular)
   Genes: MetaCyc_GHRP_1369_MONOMER

127. MNXR23951_i, EC 1.3.1.9
   H(+) + NADH(2-) + a trans-Δ2-decenoyl-[acp] ⇌ a decanoyl-[acp] + NAD(+)  (intracellular)

128. MNXR63795_i, EC 2.3.1.41
   H(+) + a decanoyl-[acp] + malonyl-CoA ⇌ CoA + CO(2) + a 3-oxo-dodecanoyl-[acp]  (intracellular)
   Genes: MetaCyc_GHRP_1127_MONOMER or MetaCyc_GHRP_1373_MONOMER or MetaCyc_GHRP_1825_MONOMER or MetaCyc_GHRP_2106_MONOMER or MetaCyc_GHRP_2370_MONOMER or MetaCyc_GHRP_1369_MONOMER

129. MNXR57132_i, EC 1.2.7.4
   H(+) + CO(2) + reduced ferredoxin ⇌ oxidized ferredoxin + H2O + carbon monoxide  (intracellular)

130. MNXR61853_i, EC 2.3.1.169
   CoA + a [methyl-Co(III) corrinoid Fe-S protein] + carbon monoxide ⇌ acetyl-CoA(4-) + a [Co(I) corrinoid Fe-S protein]  (intracellular)

131. MNXR20546_i, EC 2.1.1.258
   5-methyltetrahydrofolate(2-) + a [Co(I) corrinoid Fe-S protein] ⇌ (6S)-5,6,7,8-tetrahydrofolate + a [methyl-Co(III) corrinoid Fe-S protein]  (intracellular)

132. MNXR62026_i, EC 2.1.2.9
   (6S)-5,6,7,8-tetrahydrofolate + N-formylmethionyl-tRNA(fMet) ⇌ 10-formyltetrahydrofolate(2-) + L-methionyl-tRNA(fMet)  (intracellular)
   Genes: MetaCyc_GHRP_225_MONOMER

133. R09093
   (6R)-5,10-methylenetetrahydrofolate + H2O ⇌ formaldehyde + (6S)-5,6,7,8-tetrahydrofolate  (intracellular)

134. methanol:hydrogen-peroxide oxidoreductase, EC 1.11.1.21, 1.11.1.6, 1.11.1.7
   2 H2O + formaldehyde ⇌ methanol + hydrogen peroxide  (intracellular)
   Genes: M301_0051 or M301_0877 or M301_0495 or M301_1088 or M301_1090 or M301_2228 or M301_2229 or M301_2231 or M301_2459

135. MNXR62022_i, EC 3.1.1.61
   methanol + peptidyl-glutamate ⇌ a protein-L-glutamate--O5-methyl-ester + H2O  (intracellular)
   Genes: MetaCyc_GHRP_930_MONOMER

136. MNXR61903_i, EC 2.1.1.80
   S-adenosyl-L-methionine + peptidyl-glutamate ⇌ a protein-L-glutamate--O5-methyl-ester + S-adenosyl-L-homocysteine  (intracellular)
   Genes: MetaCyc_GHRP_887_MONOMER or MetaCyc_GHRP_928_MONOMER

137. MNXR4115_i, EC 2.1.1.130
   H(+) + precorrin-3A(7-) + S-adenosyl-L-homocysteine ⇌ S-adenosyl-L-methionine + precorrin-2(7-)  (intracellular)

138. MNXR63613_i, EC 4.99.1.3
   4 H(+) + cobalt-precorrin-2 ⇌ precorrin-2(7-) + Co(2+)  (intracellular)

139. MNXR6043_i, EC 2.1.1.107
   S-adenosyl-L-homocysteine + precorrin-2(7-) ⇌ S-adenosyl-L-methionine + precorrin-1(8-)  (intracellular)
   Genes: MetaCyc_GHRP_2180_MONOMER

140. S-adenosyl-L-methionine:uroporphyrinogen-III C-methyltransferase, EC 2.1.1.107
   H(+) + S-adenosyl-L-homocysteine + precorrin-1(8-) ⇌ S-adenosyl-L-methionine + uroporphyrinogen III(8-)  (intracellular)
   Genes: MetaCyc_GHRP_172_MONOMER

141. MNXR24120_i, EC 2.4.99.17
   2 H(+) + an epoxyqueuosine34 in tRNA + adenine + L-methionine zwitterion ⇌ a 7-aminomethyl-7-deazaguanosine34 in tRNA + S-adenosyl-L-methionine  (intracellular)
   Genes: MetaCyc_GHRP_2340_MONOMER

142. MNXR63854_i, EC 2.4.2.29
   7-ammoniomethyl-7-deazaguanine + a guanine34 in tRNA ⇌ a 7-aminomethyl-7-deazaguanosine34 in tRNA + guanine  (intracellular)
   Genes: MetaCyc_GHRP_2404_MONOMER

143. MNXR62085_i, EC 2.4.2.29
   H(+) + queuine + a guanine34 in tRNA ⇌ guanine + queuosine at position 34 of a tRNA  (intracellular)
   Genes: MetaCyc_GHRP_2404_MONOMER

144. MNXR49556_i
   an epoxyqueuosine34 in tRNA ⇌ queuosine at position 34 of a tRNA  (intracellular)
   Genes: MetaCyc_GHRP_1531_MONOMER

145. MNXR9219_i, EC 2.1.1.196
   2 H(+) + S-adenosyl-L-methionine + cobalt-precorrin-7 ⇌ CO(2) + S-adenosyl-L-homocysteine + cobalt-precorrin-8x  (intracellular)

146. MNXR37818_i
   cobalt-precorrin-8x ⇌ cobyrinate  (intracellular)

147. MNXR63614_i, EC 6.3.5.11
   2 H2O + 2 ATP + 2 L-glutamine zwitterion + cobyrinate ⇌ 3 H(+) + 2 ADP + 2 L-glutamate + 2 phosphate + cob(II)yrinic acid a,c diamide(4-)  (intracellular)
   Genes: MetaCyc_GHRP_904_MONOMER or MetaCyc_GHRP_2848_MONOMER

148. MNXR62101_i, EC 1.16.8.1
   3 H(+) + flavin mononucleotide + 2 cob(I)yrinate a,c-diamide ⇌ FMNH2 + 2 cob(II)yrinic acid a,c diamide(4-)  (intracellular)
   Genes: MetaCyc_GHRP_185_MONOMER

149. MNXR55404_i, EC 1.14.14.5
   H(+) + H2O + glycolaldehyde + flavin mononucleotide + HSO(3)(-) ⇌ 2-hydroxyethane-1-sulfonate + FMNH2 + dioxygen  (intracellular)
   Genes: MetaCyc_GHRP_2774_MONOMER

150. MNXR55407_i, EC 1.14.14.5
   H(+) + butanal + H2O + flavin mononucleotide + HSO(3)(-) ⇌ FMNH2 + dioxygen + butane-1-sulfonate  (intracellular)

151. RXN-13991
   a 7,8-dihydroxy-long-chain acyl-[acp]: + dioxygen + a reduced flavodoxin ⇌ 7-oxoheptanoyl-[acyl-carrier-protein]: + an n-alkanal + 2 H2O + an oxidized flavodoxin  (intracellular)

152. RXN-13834
   acyl-[acyl-carrier protein] + 2 a reduced flavodoxin + 3 dioxygen ⇌ a pimelyl-[acp] + an n-alkanal + 2 an oxidized flavodoxin + 3 H2O + H(+)  (intracellular)

153. RXN-13837
   7-oxoheptanoyl-[acyl-carrier-protein]: + an oxidized flavodoxin + H2O ⇌ a pimelyl-[acp] + a reduced flavodoxin + H(+)  (intracellular)

154. RXN-13836
   a 7-hydroxy-long-chain acyl-[acp]: + a reduced flavodoxin + dioxygen ⇌ a 7,8-dihydroxy-long-chain acyl-[acp]: + an oxidized flavodoxin + H2O  (intracellular)

155. RXN-13835
   acyl-[acyl-carrier protein] + a reduced flavodoxin + dioxygen ⇌ a 7-hydroxy-long-chain acyl-[acp]: + an oxidized flavodoxin + H2O  (intracellular)

156. MNXR24363_i
   H2O + dCTP(3-) + an oxidized flavodoxin ⇌ a reduced flavodoxin + CTP(3-)  (intracellular)

157. MNXR24364_i
   H2O + an oxidized flavodoxin + dUTP(3-) ⇌ UTP (3-) + a reduced flavodoxin  (intracellular)

158. MNXR24365_i
   H2O + dATP + an oxidized flavodoxin ⇌ ATP + a reduced flavodoxin  (intracellular)

159. MNXR24366_i
   H2O + dGTP(3-) + an oxidized flavodoxin ⇌ a reduced flavodoxin + GTP  (intracellular)

160. MNXR24870_i, EC 2.7.7.59
   diphosphate(3-) + a uridylylated PII protein ⇌ a PII protein + UTP (3-)  (intracellular)
   Genes: MetaCyc_GHRP_1343_MONOMER

161. MNXR63932_i, EC 2.7.7.41
   H(+) + a 1,2-diacylglycerol-3-phosphate + CTP(3-) ⇌ diphosphate(3-) + a CDP-2,3,4-saturated-diacylglycerol  (intracellular)
   Genes: MetaCyc_GHRP_1351_MONOMER or MetaCyc_GHRP_2229_MONOMER or MetaCyc_GHRP_2402_MONOMER

162. MNXR14612_i, EC 2.7.7.48, 2.7.7.6
   diphosphate(3-) + RNA ⇌ RNA + ribonucleoside triphosphate  (intracellular)
   Genes: MetaCyc_GHRP_349_MONOMER or MetaCyc_GHRP_380_MONOMER or MetaCyc_GHRP_348_MONOMER

163. MNXR17217_i, EC 2.7.7.56, 2.7.7.8
   RNA + ribonucleoside diphosphate ⇌ RNA + phosphate  (intracellular)
   Genes: MetaCyc_GHRP_81_MONOMER or MetaCyc_GHRP_134_MONOMER